Cardiolipin Biosynthesis CL(18:2(9Z,12Z)/18:0/20:4(5Z,8Z,11Z,14Z)/20:4(5Z,8Z,11Z,14Z)) (SMP0079521, PW080537)

Organism: Bos taurus
Category: Metabolic
Propagated by homology from PW030200

Summary:
Cardiolipin (CL) is an important component of the inner mitochondrial membrane where it constitutes about 20% of the total lipid composition. It is essential for the optimal function of numerous enzymes that are involved in mitochondrial energy metabolism. (Wikipedia) Cardiolipin biosynthesis occurs mainly in the mitochondria, but there also exists an alternative synthesis route for CDP-diacylglycerol that takes place in the endoplasmic reticulum. This second route may supplement this pathway. All membrane-localized enzymes are coloured dark green in the image. First, dihydroxyacetone phosphate (or glycerone phosphate) from glycolysis is used by the cytosolic enzyme glycerol-3-phosphate dehydrogenase [NAD(+)] to synthesize sn-glycerol 3-phosphate. Second, the mitochondrial outer membrane enzyme glycerol-3-phosphate acyltransferase esterifies an acyl-group to the sn-1 position of sn-glycerol 3-phosphate to form 1-acyl-sn-glycerol 3-phosphate (lysophosphatidic acid or LPA). Third, the enzyme 1-acyl-sn-glycerol-3-phosphate acyltransferase converts LPA into phosphatidic acid (PA or 1,2-diacyl-sn-glycerol 3-phosphate) by esterifying an acyl-group to the sn-2 position of the glycerol backbone. PA is then transferred to the inner mitochondrial membrane to continue cardiolipin synthesis. Fourth, magnesium-dependent phosphatidate cytidylyltransferase catalyzes the conversion of PA into CDP-diacylglycerol. Fifth, CDP-diacylglycerol--glycerol-3-phosphate 3-phosphatidyltransferase synthesizes phosphatidylglycerophosphate (PGP). Sixth, phosphatidylglycerophosphatase and protein-tyrosine phosphatase dephosphorylates PGP to form phosphatidylglycerol (PG). Last, cardiolipin synthase catalyzes the synthesis of cardiolipin by transferring a phosphatidyl group from a second CDP-diacylglycerol to PG. It requires a divalent metal cation cofactor.

Steps:
1. NADH + Dihydroxyacetone phosphate + Hydrogen Ion => NAD + Glycerol 3-phosphate; catalyst: Glycerol-3-phosphate dehydrogenase [NAD(+)], cytoplasmic (GPD1)
2. Linoleoyl-CoA + Glycerol 3-phosphate => Coenzyme A + LPA(18:2(9Z,12Z)/0:0); catalyst: Dihydroxyacetone phosphate acyltransferase (GNPAT)
3. Stearoyl-CoA + LPA(18:2(9Z,12Z)/0:0) => Coenzyme A + PA(18:2(9Z,12Z)/18:0); catalyst: 1-acyl-sn-glycerol-3-phosphate acyltransferase delta (AGPAT4)
4. Transport: PA(18:2(9Z,12Z)/18:0) [Mitochondrial Outer Membrane] => PA(18:2(9Z,12Z)/18:0) [Mitochondrial Inner Membrane]
5. Cytidine triphosphate + PA(18:2(9Z,12Z)/18:0) => CDP-DG(18:2(9Z,12Z)/18:0) + Pyrophosphate; catalyst: Phosphatidate cytidylyltransferase 2 (CDS2); EC 2.7.7.41
6. CDP-DG(18:2(9Z,12Z)/18:0) + Glycerol 3-phosphate => Cytidine monophosphate + PGP(18:2(9Z,12Z)/18:0); catalyst: CDP-diacylglycerol--glycerol-3-phosphate 3-phosphatidyltransferase, mitochondrial (PGS1); EC 2.7.8.5
7. Water + PGP(18:2(9Z,12Z)/18:0) => PG(18:2(9Z,12Z)/18:0) + Phosphate; catalyst: Protein tyrosine phosphatase, mitochondrial 1 (PTPMT1)
8. PG(18:2(9Z,12Z)/18:0) + CDP-DG(20:4(5Z,8Z,11Z,14Z)/20:4(5Z,8Z,11Z,14Z)) => Cytidine monophosphate + CL(18:2(9Z,12Z)/18:0/20:4(5Z,8Z,11Z,14Z)/20:4(5Z,8Z,11Z,14Z)); catalyst: CRLS1 protein (CRLS1)

Linked pathways:
Glycolysis via Dihydroxyacetone phosphate

Proteins:
Glycerol-3-phosphate dehydrogenase [NAD(+)], cytoplasmic (GPD1, Q5EA88); Phosphatidate cytidylyltransferase 2 (CDS2, A0JNC1); Dihydroxyacetone phosphate acyltransferase (GNPAT, A4IF87); CDP-diacylglycerol--glycerol-3-phosphate 3-phosphatidyltransferase, mitochondrial (PGS1, Q2KJ28); CRLS1 protein (CRLS1, A5PJS7); Protein tyrosine phosphatase, mitochondrial 1 (PTPMT1, Q2NKZ7); 1-acyl-sn-glycerol-3-phosphate acyltransferase delta (AGPAT4, Q5E9R2)

Metabolites:
CDP-DG(18:2(9Z,12Z)/18:0); CDP-DG(20:4(5Z,8Z,11Z,14Z)/20:4(5Z,8Z,11Z,14Z)); CL(18:2(9Z,12Z)/18:0/20:4(5Z,8Z,11Z,14Z)/20:4(5Z,8Z,11Z,14Z)); Coenzyme A; Cytidine monophosphate; Cytidine triphosphate; Dihydroxyacetone phosphate; Glycerol 3-phosphate; Hydrogen Ion; LPA(18:2(9Z,12Z)/0:0); Linoleoyl-CoA; NAD; NADH; PA(18:2(9Z,12Z)/18:0); PG(18:2(9Z,12Z)/18:0); PGP(18:2(9Z,12Z)/18:0); Phosphate; Pyrophosphate; Stearoyl-CoA; Water

References:
PMID 22409430